AGORA 1.03 Clostridium sp M62/1: Butanoate metabolism
Organism: Clostridium sp M62/1
12 reactions and 1 gene.

reaction | equation | compartment | EC | gene rule | PMID
2-hydroxyglutarate dehydrogenase | 2-Oxoglutarate + proton + Nicotinamide adenine dinucleotide - reduced ⇌ 2-hydroxyglutarate + Nicotinamide adenine dinucleotide | cytosol | - | - | -
(E)-Glutaconate CoA-transferase (2-hydroxyglutarate) | 2-hydroxyglutarate + Acetyl-CoA + proton ⇌ 2-hydroxyglutaryl-CoA + acetate | cytosol | - | - | -
2-hydroxyglutaryl-CoA dehydratase | 2-hydroxyglutaryl-CoA → Glutaconoyl-CoA + Water | cytosol | - | - | -
Glutaconyl-CoA decarboxylase | Glutaconoyl-CoA [cytosol] + Sodium [cytosol] → crotonoyl-CoA(4-) [cytosol] + carbon dioxide [cytosol] + Sodium [extracellular space] | several | - | - | -
acyl-CoA dehydrogenase (butanoyl-CoA) | crotonoyl-CoA(4-) + proton + Nicotinamide adenine dinucleotide - reduced → Butanoyl-CoA + Nicotinamide adenine dinucleotide | cytosol | - | - | -
Butyryl-CoA:acetate CoA-transferase | acetate + Butanoyl-CoA → Acetyl-CoA + butyrate | cytosol | - | - | -
(E)-Glutaconate CoA-transferase (glutarate) | Acetyl-CoA + Glutarate ⇌ acetate + glutaryl-CoA(5-) | cytosol | - | - | -
Glutaryl-CoA dehydrogenase | Flavin adenine dinucleotide oxidized + glutaryl-CoA(5-) + proton → Flavin adenine dinucleotide reduced + Glutaconoyl-CoA | cytosol | - | - | -
Conversion of crotonoyl-CoA to butyryl-CoA by Bcd-Etf complex | crotonoyl-CoA(4-) + Oxidized ferredoxin + 2 proton + 2 Nicotinamide adenine dinucleotide - reduced ⇌ Butanoyl-CoA + Reduced ferredoxin + 2 Nicotinamide adenine dinucleotide | cytosol | - | - | -
Ferredoxin:NAD oxidoreductase, generating a proton motive force | Reduced ferredoxin [cytosol] + Nicotinamide adenine dinucleotide [cytosol] ⇌ Oxidized ferredoxin [cytosol] + proton [extracellular space] + Nicotinamide adenine dinucleotide - reduced [cytosol] | several | - | - | -
acetoacetyl-CoA reductase reversible | Acetoacetyl-CoA + proton + Nicotinamide adenine dinucleotide phosphate - reduced → (S)-3-hydroxybutanoyl-CoA(4-) + Nicotinamide adenine dinucleotide phosphate | cytosol | - | 411486.3.peg.3034 | -
(S)-3-Hydroxybutanoyl-coa[c] 3-epimerase | (S)-3-hydroxybutanoyl-CoA(4-) ⇌ (R)-3-hydroxybutanoyl-CoA(4-) | cytosol | - | - | -